One subsystem of Model Exported from COBRA Toolbox (hongzhonglu/yeast_GEM_multi_omics_analysis), a genome-scale metabolic model of Saccharomyces cerevisiae S288C: 9 reactions and 8 genes.

1. N-acteylglutamate synthase
   acetyl-CoA + L-glutamate <=> CoA + H+ + N-acetyl-L-glutamate  (cytoplasm)
   Genes: ARG2 [YJL071W] or ARG7 [YMR062C]

2. acetylglutamate kinase
   ATP + N-acetyl-L-glutamate => ADP + N-acetyl-L-gamma-glutamyl phosphate  (cytoplasm)
   Genes: ARG56 [YER069W]

3. N-acetyl-g-glutamyl-phosphate reductase
   H+ + N-acetyl-L-gamma-glutamyl phosphate + NADPH => 2-acetamido-5-oxopentanoate + NADP(+) + phosphate  (cytoplasm)
   Genes: ARG56 [YER069W]

4. acteylornithine transaminase
   2-acetamido-5-oxopentanoate + L-glutamate => 2-oxoglutarate + N(2)-acetyl-L-ornithine  (cytoplasm)
   Genes: ARG8 [YOL140W]

5. ornithine transacetylase
   L-glutamate + N(2)-acetyl-L-ornithine => N-acetyl-L-glutamate + ornithine  (cytoplasm)
   Genes: ARG7 [YMR062C]

6. arginase
   H2O + L-arginine => ornithine + urea  (cytoplasm)
   Genes: CAR1 [YPL111W]

7. ornithine carbamoyltransferase
   carbamoyl phosphate + ornithine => H+ + L-citrulline + phosphate  (cytoplasm)
   Genes: ARG3 [YJL088W]

8. argininosuccinate synthase
   ATP + L-aspartate + L-citrulline <=> (N(omega)-L-arginino)succinic acid + AMP + diphosphate + H+  (cytoplasm)
   Genes: ARG1 [YOL058W]
   Note: MetaNetX ID curated (PR #220)

9. argininosuccinate lyase
   (N(omega)-L-arginino)succinic acid <=> fumarate + L-arginine  (cytoplasm)
   Genes: ARG4 [YHR018C]
   Note: MetaNetX ID curated (PR #220)

Subsystem: Arginine biosynthesis